Purine metabolism in Kluyveromyces lactis (strain ATCC 8585 / CBS 2359 / DSM 70799 / NBRC 1267 / NRRL Y-1140 / WM37)
Subsystem of Path2Models BMID000000140836, a genome-scale metabolic model of Kluyveromyces lactis (strain ATCC 8585 / CBS 2359 / DSM 70799 / NBRC 1267 / NRRL Y-1140 / WM37). It holds 78 reactions and 93 genes.
The model assigns no subsystems; reactions are grouped by the KEGG pathway of their KEGG reaction, so a group may be only a fragment of its pathway. Arrows are two-way because the pipeline did not curate directions.

1. ATP:pyruvate 2-O-phosphotransferase (MNXR4545_i), EC 2.7.1.40
   pyruvate + ATP <-> H(+) + ADP + phosphoenolpyruvate  (intracellular)
   Genes: KLLA0F23397g or KLLA0D03696g

2. GTP:pyruvate 2-O-phosphotransferase (MNXR59149_i), EC 2.7.1.40
   H(+) + pyruvate + GTP <-> H(+) + GDP(2-) + phosphoenolpyruvate  (intracellular)
   Genes: KLLA0F23397g or KLLA0D03696g

3. 2'-Deoxyguanosine 5'-diphosphate:oxidized-thioredoxin 2'-oxidoreductase (MNXR55888_i), EC 1.17.4.1
   thioredoxin + GDP(2-) <-> thioredoxin disulfide + H2O + dGDP  (intracellular)
   Genes: KLLA0C07887g or KLLA0F15103g

4. ATP:dGMP phosphotransferase (MNXR55214_i), EC 2.7.4.12, 2.7.4.8
   dGDP + ADP <-> ATP + dGMP(2-)  (intracellular)
   Genes: KLLA0B01694g

5. ATP:dGDP phosphotransferase (MNXR55762_i), EC 2.7.4.6
   H(+) + ATP + dGDP <-> dGTP(3-) + ADP  (intracellular)
   Genes: KLLA0D03696g or KLLA0F23397g

6. Deoxyguanosine 5'-triphosphate:DNA deoxynucleotidyltransferase (DNA-directed) (MNXR14583_i), EC 2.7.7.7
   diphosphate(3-) + DNA <-> dGTP(3-) + DNA  (intracellular)
   Genes: KLLA0B11682g or KLLA0B12309g or KLLA0C02585g or KLLA0C13255g or KLLA0E01607g or KLLA0E04775g or KLLA0E22419g or KLLA0F01859g or KLLA0F04818g or KLLA0F14949g or KLLA0F19426g or KLLA0C09911g or KLLA0C11341g

7. dGTP:pyruvate 2-O-phosphotransferase (MNXR59293_i), EC 2.7.1.40
   pyruvate + dGTP(3-) <-> H(+) + dGDP + phosphoenolpyruvate  (intracellular)
   Genes: KLLA0F23397g or KLLA0D03696g

8. dATP:pyruvate 2-O-phosphotransferase (MNXR59224_i), EC 2.7.1.40
   pyruvate + dATP <-> H(+) + dADP + phosphoenolpyruvate  (intracellular)
   Genes: KLLA0F23397g or KLLA0D03696g

9. ATP:dADP phosphotransferase (MNXR55765_i), EC 2.7.4.6
   ATP + dADP <-> dATP + ADP  (intracellular)
   Genes: KLLA0D03696g or KLLA0F23397g

10. Deoxyadenosine 5'-triphosphate:DNA deoxynucleotidyltransferase (DNA-directed) (MNXR14582_i), EC 2.7.7.7
   diphosphate(3-) + DNA <-> dATP + DNA  (intracellular)
   Genes: KLLA0B11682g or KLLA0B12309g or KLLA0C02585g or KLLA0C13255g or KLLA0E01607g or KLLA0E04775g or KLLA0E22419g or KLLA0F01859g or KLLA0F04818g or KLLA0F14949g or KLLA0F19426g or KLLA0C09911g or KLLA0C11341g

11. 2'-Deoxyadenosine 5'-diphosphate:oxidized-thioredoxin 2'-oxidoreductase (MNXR55886_i), EC 1.17.4.1
   thioredoxin + ADP <-> thioredoxin disulfide + H2O + dADP  (intracellular)
   Genes: KLLA0C07887g or KLLA0F15103g

12. ATP:dAMP phosphotransferase (MNXR55198_i), EC 2.7.4.11, 2.7.4.3
   dADP + ADP <-> ATP + dAMP  (intracellular)
   Genes: KLLA0C17754g or KLLA0F13376g

13. IMP:L-aspartate ligase (GDP-forming) (MNXR54990_i), EC 6.3.4.4
   H(+) + IMP(2-) + L-aspartate(1-) + GTP <-> 2 H(+) + GDP(2-) + N(6)-(1,2-dicarboxylatoethyl)-AMP(4-) + phosphate  (intracellular)
   Genes: KLLA0D19426g

14. N6-(1,2-dicarboxyethyl)AMP AMP-lyase (fumarate-forming) (MNXR514_i), EC 4.3.2.2
   AMP + fumarate(2-) <-> N(6)-(1,2-dicarboxylatoethyl)-AMP(4-)  (intracellular)
   Genes: KLLA0B13189g

15. GDP phosphohydrolase (MNXR55751_i), EC 3.6.1.42, 3.6.1.5, 3.6.1.6
   H2O + GDP(2-) <-> H(+) + GMP(3-) + phosphate  (intracellular)
   Genes: KLLA0D13662g

16. Xanthosine-5'-phosphate:ammonia ligase (AMP-forming) (MNXR2788_i), EC 6.3.4.1, 6.3.5.2
   2 H(+) + diphosphate(3-) + GMP(3-) + AMP <-> NH4(+) + 5'-xanthylate(2-) + ATP  (intracellular)
   Genes: KLLA0C07172g

17. AMP aminohydrolase (MNXR714_i), EC 3.5.4.17, 3.5.4.6
   H(+) + AMP + H2O <-> IMP(2-) + NH4(+)  (intracellular)
   Genes: KLLA0D06171g

18. IDP phosphohydrolase (MNXR55750_i), EC 3.1.3.2, 3.1.3.31, 3.6.1.15, 3.6.1.42, 3.6.1.5, 3.6.1.6, 3.6.1.9, 3.6.4.9
   H2O + IDP <-> H(+) + IMP(2-) + phosphate  (intracellular)
   Genes: KLLA0D13662g

19. IMP:NAD+ oxidoreductase (MNXR3100_i), EC 1.1.1.205
   H(+) + NADH(2-) + 5'-xanthylate(2-) <-> IMP(2-) + H2O + NAD(+)  (intracellular)
   Genes: KLLA0B05511g

20. IMP 1,2-hydrolase (decyclizing) (MNXR3099_i), EC 2.1.2.3, 3.5.4.10
   IMP(2-) + H2O <-> 5-formamido-1-(5-phospho-D-ribosyl)imidazole-4-carboxamide(2-)  (intracellular)
   Genes: KLLA0F17655g

21. 10-Formyltetrahydrofolate:5'-phosphoribosyl-5-amino-4-imidazolecarboxamide formyltransferase (MNXR588_i), EC 2.1.2.3
   10-formyltetrahydrofolate(2-) + 5-amino-1-(5-phospho-D-ribosyl)imidazole-4-carboxamide(2-) <-> 5-formamido-1-(5-phospho-D-ribosyl)imidazole-4-carboxamide(2-) + (6S)-5,6,7,8-tetrahydrofolate  (intracellular)
   Genes: KLLA0F17655g or KLLA0A02211g or KLLA0E12475g or KLLA0E16545g

22. 5-formaminoimidazole-4-carboxamide-1-beta-D-ribofuranosyl 5'-monophosphate synthetase (MNXR589_i), EC 6.3.4.-
   ATP + 5-amino-1-(5-phospho-D-ribosyl)imidazole-4-carboxamide(2-) + formate <-> 5-formamido-1-(5-phospho-D-ribosyl)imidazole-4-carboxamide(2-) + ADP + phosphate  (intracellular)
   Genes: KLLA0F17655g

23. 10-Formyltetrahydrofolate:5'-phosphoribosylglycinamide formyltransferase (MNXR2551_i), EC 2.1.2.2
   H(+) + N(2)-formyl-N(1)-(5-phospho-D-ribosyl)glycinamide(2-) + (6S)-5,6,7,8-tetrahydrofolate <-> 10-formyltetrahydrofolate(2-) + N(1)-(5-phospho-D-ribosyl)glycinamide(1-)  (intracellular)
   Genes: KLLA0A02211g or KLLA0E12475g or KLLA0E16545g or KLLA0F17655g

24. 5-Phospho-D-ribosylamine:glycine ligase (ADP-forming) (MNXR4421_i), EC 6.3.4.13
   H(+) + N(1)-(5-phospho-D-ribosyl)glycinamide(1-) + ADP + phosphate <-> glycine + ATP + 5-phosphonato-D-ribosylaminium(1-)  (intracellular)
   Genes: KLLA0A00957g

25. 5-phosphoribosylamine:diphosphate phospho-alpha-D-ribosyltransferase (glutamate-amidating) (MNXR55597_i), EC 2.4.2.14
   H2O + L-glutamine zwitterion + 5-phosphoribosyl diphosphate <-> diphosphate(3-) + 5-phosphonato-D-ribosylaminium(1-) + L-glutamate  (intracellular)
   Genes: KLLA0A10109g

26. Xanthosine-5'-phosphate:L-glutamine amido-ligase (AMP-forming) (MNXR32727_i), EC 6.3.4.1, 6.3.5.2
   H2O + 5'-xanthylate(2-) + ATP + L-glutamine zwitterion <-> 2 H(+) + diphosphate(3-) + GMP(3-) + AMP + L-glutamate  (intracellular)
   Genes: KLLA0C07172g

27. 5'-Phosphoribosylformylglycinamide:L-glutamine amido-ligase (ADP-forming) (MNXR55855_i), EC 6.3.5.3
   H2O + ATP + L-glutamine zwitterion + N(2)-formyl-N(1)-(5-phospho-D-ribosyl)glycinamide(2-) <-> H(+) + 2-(Formamido)-N1-(5-prime-phosphoribosyl)acetamidine + ADP + L-glutamate + phosphate  (intracellular)
   Genes: KLLA0B08063g

28. 2-(Formamido)-N1-(5-phosphoribosyl)acetamidine cyclo-ligase (ADP-forming) (MNXR55853_i), EC 6.3.3.1
   H(+) + ATP + 2-(Formamido)-N1-(5-prime-phosphoribosyl)acetamidine <-> H(+) + 5-amino-1-(5-phosphonato-D-ribosyl)imidazol-3-ium + ADP + phosphate  (intracellular)
   Genes: KLLA0A00957g

29. 1-(5-phospho-D-ribosyl)-5-amino-4-imidazolecarboxylate carboxy-lyase (MNXR592_i), EC 4.1.1.21
   2 H(+) + 5-amino-1-(5-phosphonato-D-ribosyl)imidazole-4-carboxylate <-> CO(2) + 5-amino-1-(5-phosphonato-D-ribosyl)imidazol-3-ium  (intracellular)
   Genes: KLLA0E02685g

30. (S)-ureidoglycolate amidohydrolase (decarboxylating) (MNXR5248_i), EC 3.5.3.19
   2 H(+) + H2O + (-)-ureidoglycolate <-> CO(2) + 2 NH4(+) + glyoxylate  (intracellular)
   Genes: KLLA0E24707g

31. Deoxyadenosine aminohydrolase (MNXR1403_i), EC 3.5.4.17, 3.5.4.4
   H(+) + H2O + 2'-deoxyadenosine <-> NH4(+) + 2'-deoxyinosine  (intracellular)
   Genes: KLLA0E23167g

32. Deoxyinosine:orthophosphate ribosyltransferase (MNXR4527_i), EC 2.4.2.1, 2.4.2.4
   hypoxanthine + 2-deoxy-alpha-D-ribose 1-phosphate(2-) <-> phosphate + 2'-deoxyinosine  (intracellular)
   Genes: KLLA0C16621g

33. Adenosine aminohydrolase (MNXR466_i), EC 3.5.4.4
   H(+) + H2O + adenosine <-> NH4(+) + inosine  (intracellular)
   Genes: KLLA0E23167g

34. inosine:phosphate alpha-D-ribosyltransferase (MNXR4526_i), EC 2.4.2.1, 2.4.2.15, 2.4.2.44
   hypoxanthine + alpha-D-ribose 1-phosphate(2-) <-> inosine + phosphate  (intracellular)
   Genes: KLLA0C16621g

35. Guanine aminohydrolase (MNXR2844_i), EC 3.5.4.3
   H(+) + H2O + guanine <-> NH4(+) + 9H-xanthine  (intracellular)
   Genes: KLLA0D19492g

36. Xanthosine:orthophosphate ribosyltransferase (MNXR4528_i), EC 2.4.2.-, 2.4.2.1
   9H-xanthine + alpha-D-ribose 1-phosphate(2-) <-> xanthosine + phosphate  (intracellular)
   Genes: KLLA0C16621g

37. ATP:GMP phosphotransferase (MNXR55568_i), EC 2.7.4.8
   H(+) + GMP(3-) + ATP <-> GDP(2-) + ADP  (intracellular)
   Genes: KLLA0B01694g

38. GTP phosphohydrolase (MNXR55786_i), EC 3.6.1.15, 3.6.1.3, 3.6.1.5, 3.6.5.-, 3.6.5.1, 3.6.5.2, 3.6.5.3, 3.6.5.4, 3.6.5.5, 3.6.5.6, 3.6.5.n1
   H(+) + H2O + GTP <-> H(+) + GDP(2-) + phosphate  (intracellular)
   Genes: KLLA0D13662g

39. ATP:GDP phosphotransferase (MNXR55757_i), EC 2.7.4.6, 2.7.4.8
   H(+) + GTP + ADP <-> ATP + GDP(2-)  (intracellular)
   Genes: KLLA0D03696g or KLLA0F23397g

40. Guanosine 3',5'-cyclic phosphate 5'-nucleotidohydrolase (MNXR4130_i), EC 3.1.4.17, 3.1.4.35
   H2O + 3',5'-cyclic GMP(1-) <-> H(+) + GMP(3-)  (intracellular)
   Genes: KLLA0A03619g or KLLA0D11528g

41. GMP:diphosphate 5-phospho-alpha-D-ribosyltransferase (MNXR55611_i), EC 2.4.2.22, 2.4.2.7, 2.4.2.8
   guanine + 5-phosphoribosyl diphosphate <-> diphosphate(3-) + GMP(3-)  (intracellular)
   Genes: KLLA0B01309g

42. ATP diphosphate-lyase (cyclizing; 3',5'-cyclic-AMP-forming) (MNXR485_i), EC 4.6.1.1
   ATP <-> diphosphate(3-) + 3',5'-cyclic AMP(1-)  (intracellular)
   Genes: KLLA0D02816g or KLLA0F15708g

43. adenosine 3',5'-phosphate 5'-nucleotidohydrolase (MNXR4127_i), EC 3.1.4.17, 3.1.4.53
   H2O + 3',5'-cyclic AMP(1-) <-> H(+) + AMP  (intracellular)
   Genes: KLLA0A03619g or KLLA0D11528g

44. ATP:polynucleotide adenylyltransferase (MNXR59150_i), EC 2.7.7.19, 2.7.7.48, 2.7.7.6
   ATP + A 3'-phosphopolynucleotide <-> diphosphate(3-) + A 3'-phosphopolynucleotide  (intracellular)
   Genes: KLLA0A05797g or KLLA0A05973g or KLLA0A11528g or KLLA0B03476g or KLLA0B03542g or KLLA0B05577g or KLLA0B06303g or KLLA0B13860g or KLLA0C02959g or KLLA0C06160g or KLLA0C06787g or KLLA0C16379g or KLLA0D03234g or KLLA0D04532g or KLLA0D06699g or KLLA0D07139g or KLLA0D08008g or KLLA0D14861g or KLLA0D16170g or KLLA0D16709g or KLLA0E13751g or KLLA0E21253g or KLLA0F01078g or KLLA0F02321g or KLLA0F05071g or KLLA0F13948g or KLLA0F18568g or KLLA0F21098g or KLLA0F23243g or KLLA0F23760g

45. GTP:RNA guanylyltransferase (DNA-directed) (MNXR59156_i), EC 2.7.7.48, 2.7.7.6
   A 3'-phosphopolynucleotide + GTP <-> diphosphate(3-) + A 3'-phosphopolynucleotide  (intracellular)
   Genes: KLLA0A05797g or KLLA0A05973g or KLLA0A11528g or KLLA0B03476g or KLLA0B03542g or KLLA0B05577g or KLLA0B06303g or KLLA0B13860g or KLLA0C02959g or KLLA0C06160g or KLLA0C06787g or KLLA0C16379g or KLLA0D03234g or KLLA0D04532g or KLLA0D06699g or KLLA0D07139g or KLLA0D08008g or KLLA0D14861g or KLLA0D16170g or KLLA0D16709g or KLLA0E13751g or KLLA0E21253g or KLLA0F01078g or KLLA0F02321g or KLLA0F05071g or KLLA0F13948g or KLLA0F18568g or KLLA0F21098g or KLLA0F23243g or KLLA0F23760g

46. AMP:diphosphate phospho-D-ribosyltransferase (MNXR54984_i), EC 2.4.2.7, 2.4.2.8
   adenine + 5-phosphoribosyl diphosphate <-> diphosphate(3-) + AMP  (intracellular)
   Genes: KLLA0B01309g

47. ATP:sulfate adenylyltransferase (MNXR4764_i), EC 2.7.7.4
   H(+) + ATP + sulfate <-> diphosphate(3-) + adenosine 5'-phosphosulfate  (intracellular)
   Genes: KLLA0E09835g

48. APS:ATP adenylyltransferase (MNXR14853_i), EC 2.7.7.53
   P(1),P(4)-bis(5'-adenosyl) tetraphosphate(4-) + sulfate <-> adenosine 5'-phosphosulfate + ATP  (intracellular)
   Genes: KLLA0C00847g

49. ATP:adenylylsulfate 3'-phosphotransferase (MNXR513_i), EC 2.7.1.25
   H(+) + 3'-phosphoadenosine-5'-phosphosulfate + ADP <-> adenosine 5'-phosphosulfate + ATP  (intracellular)
   Genes: KLLA0B13321g or KLLA0F24728g

50. GTP diphosphate-lyase (cyclizing; 3',5'-cyclic-GMP-forming) (MNXR2843_i), EC 4.6.1.1, 4.6.1.2
   diphosphate(3-) + 3',5'-cyclic GMP(1-) <-> GTP  (intracellular)
   Genes: KLLA0D02816g or KLLA0F15708g

51. 1-(5'-Phosphoribosyl)-5-amino-4-imidazolecarboxamide:pyrophosphate phosphoribosyltransferase (MNXR54985_i), EC 2.4.2.7
   5-phosphoribosyl diphosphate + 5-amino-4-imidazolecarboxyamide <-> diphosphate(3-) + 5-amino-1-(5-phospho-D-ribosyl)imidazole-4-carboxamide(2-)  (intracellular)
   Genes: KLLA0B01309g

52. 1-(5'-Phosphoribosyl)-5-amino-4-(N-succinocarboxamide)-imidazole AMP-lyase (MNXR515_i), EC 4.3.2.2
   (2S)-2-[5-amino-1-(5-O-phosphonato-beta-D-ribosyl)imidazole-4-carboxamido]succinate <-> 5-amino-1-(5-phospho-D-ribosyl)imidazole-4-carboxamide(2-) + fumarate(2-)  (intracellular)
   Genes: KLLA0B13189g

53. urate,NADH:oxygen oxidoreductase (5-hydroxyisourate forming) (MNXR8992_i), EC 1.14.13.113
   H(+) + NADH(2-) + dioxygen + 7,9-dihydro-1H-purine-2,6,8(3H)-trione <-> 5-hydroxyisouric acid + H2O + NAD(+)  (intracellular)
   Genes: KLLA0E10935g

54. Urate:oxygen oxidoreductase (MNXR7357_i), EC 1.7.3.3
   H2O + dioxygen + 7,9-dihydro-1H-purine-2,6,8(3H)-trione <-> 5-hydroxyisouric acid + hydrogen peroxide  (intracellular)
   Genes: KLLA0E10935g

55. 5-hydroxyisourate amidohydrolase (MNXR8375_i), EC 3.5.2.17
   H(+) + 5-hydroxy-2-oxo-4-ureido-2,5-dihydro-1H-imidazole-5-carboxylate <-> 5-hydroxyisouric acid + H2O  (intracellular)
   Genes: KLLA0C11803g

56. ATP:D-ribose-5-phosphate diphosphotransferase (MNXR55861_i), EC 2.7.6.1
   H(+) + AMP + 5-phosphoribosyl diphosphate <-> ATP + D-ribose 5-phosphate  (intracellular)
   Genes: KLLA0B02783g or KLLA0C03916g or KLLA0E20373g or KLLA0F25718g

57. D-Ribose 1,5-phosphomutase (MNXR55844_i), EC 5.4.2.2, 5.4.2.7
   alpha-D-ribose 1-phosphate(2-) <-> D-ribose 5-phosphate  (intracellular)
   Genes: KLLA0B12694g or KLLA0D01573g

58. ADP-ribose ribophosphohydrolase (MNXR54983_i), EC 3.6.1.-, 3.6.1.13, 3.6.1.21, 3.6.1.53
   H2O + ADP-D-ribose <-> 2 H(+) + AMP + D-ribose 5-phosphate  (intracellular)
   Genes: KLLA0B09306g

59. 1-(5-Phosphoribosyl)-5-amino-4-carboxyimidazole:L-aspartate ligase (ADP-forming) (MNXR4425_i), EC 6.3.2.6
   H(+) + (2S)-2-[5-amino-1-(5-O-phosphonato-beta-D-ribosyl)imidazole-4-carboxamido]succinate + ADP + phosphate <-> ATP + L-aspartate(1-) + 5-amino-1-(5-phosphonato-D-ribosyl)imidazole-4-carboxylate  (intracellular)
   Genes: KLLA0C04235g

60. ATP phosphohydrolase (MNXR892_i), EC 3.6.3.6
   H2O + ATP <-> H(+) + ADP + phosphate  (intracellular)
   Genes: KLLA0D13662g or KLLA0E23409g

61. ATP:ADP phosphatransferase (MNXR883_i), EC 2.4.2.12, 2.7.4.6, 3.6.4.10
   ATP + ADP <-> ATP + ADP  (intracellular)
   Genes: KLLA0D03696g or KLLA0F23397g

62. ADP phosphohydrolase (MNXR890_i), EC 3.1.3.1, 3.1.3.10, 3.1.3.2, 3.1.3.26, 3.1.3.31, 3.1.3.49, 3.1.3.8, 3.1.4.1, 3.1.4.16, 3.1.4.37, 3.6.1.1, 3.6.1.15, 3.6.1.18, 3.6.1.22, 3.6.1.42, 3.6.1.5, 3.6.1.53, 3.6.1.6, 3.6.1.9, 3.6.3.32, 3.6.4.2, 3.6.4.9
   H2O + ADP <-> H(+) + AMP + phosphate  (intracellular)
   Genes: KLLA0D13662g

63. ATP:AMP phosphotransferase (MNXR479_i), EC 2.7.4.3
   AMP + ATP <-> 2 ADP  (intracellular)
   Genes: KLLA0C17754g or KLLA0F13376g

64. ATP:adenosine 5'-phosphotransferase (MNXR486_i), EC 2.7.1.20, 2.7.1.74
   H(+) + AMP + ADP <-> adenosine + ATP  (intracellular)
   Genes: KLLA0D10890g

65. Adenosine:phosphate alpha-D-ribosyltransferase (MNXR4522_i), EC 2.4.2.1, 2.4.2.28
   adenosine + phosphate <-> adenine + alpha-D-ribose 1-phosphate(2-)  (intracellular)
   Genes: KLLA0C16621g

66. Deoxyadenosine:orthophosphate ribosyltransferase (MNXR4523_i), EC 2.4.2.1, 2.4.2.4
   adenine + 2-deoxy-alpha-D-ribose 1-phosphate(2-) <-> 2'-deoxyadenosine + phosphate  (intracellular)
   Genes: KLLA0C16621g

67. Adenosine ribohydrolase (MNXR56080_i), EC 3.2.2.1, 3.2.2.7, 3.2.2.8
   H2O + adenosine <-> adenine + beta-D-ribose  (intracellular)
   Genes: KLLA0C16621g

68. guanosine:phosphate alpha-D-ribosyltransferase (MNXR4524_i), EC 2.4.2.1, 2.4.2.15
   guanine + alpha-D-ribose 1-phosphate(2-) <-> guanosine + phosphate  (intracellular)
   Genes: KLLA0C16621g

69. Adenosine 5'-monophosphate phosphohydrolase (MNXR3880_i), EC 3.1.3.1, 3.1.3.2, 3.1.3.31, 3.1.3.5, 3.1.3.6, 3.6.1.11, 3.6.1.5, 3.6.1.9
   adenosine + phosphate <-> AMP + H2O  (intracellular)
   Genes: KLLA0D10890g

70. Deoxyguanosine:orthophosphate ribosyltransferase (MNXR4525_i), EC 2.4.2.1, 2.4.2.4
   guanine + 2-deoxy-alpha-D-ribose 1-phosphate(2-) <-> 2'-deoxyguanosine + phosphate  (intracellular)
   Genes: KLLA0C16621g

71. Allantoin amidohydrolase (MNXR55024_i), EC 3.5.2.5
   H2O + Allantoin <-> H(+) + allantoate  (intracellular)
   Genes: KLLA0C04301g

72. Allantoate amidinohydrolase (MNXR665_i), EC 3.5.3.4
   H2O + allantoate <-> urea + (-)-ureidoglycolate  (intracellular)
   Genes: KLLA0B04422g

73. guanosine 3'-diphosphate 5'-triphosphate 5'-phosphohydrolase (MNXR55609_i), EC 3.6.1.11, 3.6.1.40
   2 H(+) + guanosine 3',5'-bis(diphosphate) + phosphate <-> H(+) + guanosine 3'-diphosphate 5'-triphosphate + H2O  (intracellular)
   Genes: KLLA0B03806g

74. ATP:dIDP phosphotransferase (MNXR55758_i), EC 2.7.4.6
   dIDP + ATP <-> dITP + ADP  (intracellular)
   Genes: KLLA0D03696g

75. ADP:ATP adenylyltransferase (MNXR886_i), EC 2.7.7.53
   H(+) + ATP + ADP <-> P(1),P(4)-bis(5'-adenosyl) tetraphosphate(4-) + phosphate  (intracellular)
   Genes: KLLA0C00847g

76. P1,P3-bis(5'-adenosyl)-triphosphate adenylohydrolase (MNXR7026_i), EC 3.6.1.29
   H2O + P(1),P(3)-bis(5'-adenosyl) triphosphate(4-) <-> 2 H(+) + AMP + ADP  (intracellular)
   Genes: KLLA0C10142g

77. ATP:IDP phosphotransferase (MNXR55766_i), EC 2.7.4.6
   H(+) + ATP + IDP <-> ITP(3-) + ADP  (intracellular)
   Genes: KLLA0D03696g

78. ITP phosphohydrolase (MNXR55782_i), EC 3.1.3.2, 3.6.1.15, 3.6.1.28, 3.6.1.3, 3.6.1.5, 3.6.1.6, 3.6.1.9, 3.6.4.1, 3.6.4.13, 3.6.4.2, 3.6.4.8, 3.6.4.9, 3.6.5.3, 3.6.5.6
   H2O + ITP(3-) <-> H(+) + phosphate + IDP  (intracellular)
   Genes: KLLA0D13662g